AGORA2 Salmonella enterica subsp enterica serovar Paratyphi A str GXS2268: Tyrosine metabolism
Organism: Salmonella enterica subsp enterica serovar Paratyphi A str GXS2268
12 reactions and 17 genes.

reaction | equation | compartment | EC | gene rule | PMID
3-Hydroxyphenylacetate,NADH:oxygen oxidoreductase (3-hydroxylating) | 3-Hydroxyphenylacetate + H+ + NADH + O2 => (3,4-dihydroxyphenyl)acetate + H2O + NAD+ | cytosol | 1.14.13.3 | GXSPA_RS14690 | -
3,4-dihydroxyphenylacetate 2,3-dioxygenase | (3,4-dihydroxyphenyl)acetate + O2 => 5-Carboxymethyl-2-hydroxymuconate semialdehyde + H+ | cytosol | 1.13.11.15 | GXSPA_RS14675 | -
4 carboxy 2 hydroxymuconate 6 semialdehyde dehydrogenase | 5-Carboxymethyl-2-hydroxymuconate semialdehyde + H2O + NAD+ => 5-Carboxymethyl-2-hydroxymuconate + 2 H+ + NADH | cytosol | 1.1.1.312 | GXSPA_RS14680 | -
5 carboxymethyl 2 hydroxymuconate delta isomerase | 5-Carboxymethyl-2-hydroxymuconate <=> 5-Carboxy-2-oxohept-3-enedioate | cytosol | 5.3.3.10 | GXSPA_RS14670 | -
4-hydroxyphenylacetate,nadh[c]:oxygen oxidoreductase (3-hydroxylating) | 4-hydroxyphenylacetate + H+ + NADH + O2 => (3,4-dihydroxyphenyl)acetate + H2O + NAD+ | cytosol | 1.14.13.3 | GXSPA_RS14690 | -
Arogenate dehydrogenase (NAD+) | L-Arogenate + NAD+ <=> CO2 + NADH + L-tyrosine | cytosol | 1.3.1.43 | 1072568.3.2623_10_23.peg | -
2-iminoacetate synthase | S-Adenosyl-L-methionine + NADPH + L-tyrosine <=> 5-Deoxyadenosine + H+ + Iminoglycine + L-methionine + NADP+ + p-Cresol | cytosol | - | 1072568.3.4177.peg | -
Tyrosine Transaminase | 2-Oxoglutarate + L-tyrosine <=> 3-(4-hydroxyphenyl)pyruvate + L-glutamate | cytosol | 2.6.1.1, 2.6.1.5, 2.6.1.57, 2.6.1.9 | 1072568.3.1285_21.peg or 1072568.3.1337_21.peg or 1072568.3.1860_21.peg or 1072568.3.2772_21.peg or 1072568.3.3593_21.peg or 1072568.3.4244_16.peg or 1072568.3.4245_16.peg or 1072568.3.780_20.peg | -
2-oxo-hept-3-ene-1,7-dioate hydratase | 2-Oxohept-3-ene-1,7-dioate + H2O => 2,4-Dihydroxyhept-2-enedioate | cytosol | 4.2.1.- | GXSPA_RS14665 | -
2,4-dihydroxyhept-2-ene-1,7-dioic acid aldolase | 2,4-Dihydroxyhept-2-enedioate => Pyruvate + Succinic semialdehyde | cytosol | 4.1.2.52 | GXSPA_RS14660 | -
prephenate dehydrogenase | NAD+ + Prephenate => 3-(4-hydroxyphenyl)pyruvate + CO2 + NADH | cytosol | 1.3.1.12 | 1072568.3.2623_10_23.peg | -
PrephenateNADP+ oxidoreductase(decarboxylating) | NADP+ + Prephenate => 3-(4-hydroxyphenyl)pyruvate + CO2 + NADPH | cytosol | 1.3.1.13 | GXSPA_RS18185 | -